One subsystem of Path2Models BMID000000140406, a genome-scale metabolic model of Micavibrio aeruginosavorus (strain ARL-13): 3 reactions and 5 genes.
The model assigns no subsystems; reactions are grouped by the KEGG pathway of their KEGG reaction, so a group may be only a fragment of its pathway. Arrows are two-way because the pipeline did not curate directions.

- H(+) + 4-maleylacetoacetate <-> homogentisate + dioxygen in the intracellular. Homogentisate:oxygen 1,2-oxidoreductase (decyclizing) (EC 1.13.11.5), encoded by MICA_1404 or MetaCyc_GJBW_1403_MONOMER.
- 4-maleylacetoacetate <-> 4-fumarylacetoacetate(2-) in the intracellular. 4-Maleylacetoacetate cis-trans-isomerase (EC 5.2.1.2), encoded by MetaCyc_GJBW_270_MONOMER.
- H2O + 4-fumarylacetoacetate(2-) <-> H(+) + acetoacetate + fumarate(2-) in the intracellular. 4-fumarylacetoacetate fumarylhydrolase (EC 3.7.1.2), encoded by MICA_269 or MetaCyc_GJBW_269_MONOMER.

Subsystem: Styrene degradation